One subsystem of Path2Models BMID000000140717, a genome-scale metabolic model of Desulfotalea psychrophila (strain LSv54 / DSM 12343): 20 reactions and 15 genes.
The model assigns no subsystems; reactions are grouped by the KEGG pathway of their KEGG reaction, so a group may be only a fragment of its pathway. Arrows are two-way because the pipeline did not curate directions.

reaction | equation | compartment | EC | gene rule | PMID
L-aspartate:oxygen oxidoreductase | H(+) + hydrogen peroxide + Iminoaspartate ⇌ dioxygen + L-aspartate(1-) | intracellular | 1.4.3.16 | DP0711 or MetaCyc_GJW5_727_MONOMER | -
L-aspartate:NADP+ oxidoreductase (deaminating) | H(+) + H(+) + Iminoaspartate + NADPH ⇌ L-aspartate(1-) + NADP(+) | intracellular | 1.4.1.21 | DP0711 | -
L-aspartate:NAD+ oxidoreductase (deaminating) | H(+) + H(+) + NADH(2-) + Iminoaspartate ⇌ L-aspartate(1-) + NAD(+) | intracellular | 1.4.1.21 | DP0711 | -
Deamido-NAD+:L-glutamine amido-ligase (AMP-forming) | H2O + ATP + deamido-NAD(2-) + L-glutamine zwitterion ⇌ H(+) + diphosphate(3-) + AMP + NAD(+) + L-glutamate | intracellular | 6.3.1.5, 6.3.5.1 | DP2919 or MetaCyc_GJW5_3002_MONOMER | -
ATP:nicotinamide-nucleotide adenylyltransferase | H(+) + ATP + beta-nicotinamide D-ribonucleotide ⇌ diphosphate(3-) + NAD(+) | intracellular | 2.7.7.1, 2.7.7.18 | DP2587 | -
ATP:NAD+ 2'-phosphotransferase | H(+) + NADP(+) + ADP ⇌ ATP + NAD(+) | intracellular | 2.7.1.23 | DP2234 | -
deamido-NAD+:ammonia ligase (AMP-forming) | H(+) + diphosphate(3-) + AMP + NAD(+) ⇌ NH4(+) + ATP + deamido-NAD(2-) | intracellular | 6.3.1.5, 6.3.5.1 | DP2919 or MetaCyc_GJW5_3002_MONOMER | -
ATP:nicotinamide-nucleotide adenylyltransferase | H(+) + nicotinate beta-D-ribonucleotide + ATP ⇌ diphosphate(3-) + deamido-NAD(2-) | intracellular | 2.7.7.1, 2.7.7.18 | DP2587 or MetaCyc_GJW5_2668_MONOMER | -
Nicotinate-nucleotide:pyrophosphate phosphoribosyltransferase (carboxylating) | 2 H(+) + 5-phosphoribosyl diphosphate + quinolinate(2-) ⇌ diphosphate(3-) + CO(2) + nicotinate beta-D-ribonucleotide | intracellular | 2.4.2.19 | DP1795 or MetaCyc_GJW5_1855_MONOMER | -
Nicotinate D-ribonucleotide phosphohydrolase | nicotinate beta-D-ribonucleotide + H2O ⇌ beta-D-ribosylnicotinate + phosphate | intracellular | 3.1.3.5 | DP1354 | -
Nicotinate D-ribonucleotide:diphosphate phosphoribosyltransferase | H(+) + nicotinate + 5-phosphoribosyl diphosphate ⇌ diphosphate(3-) + nicotinate beta-D-ribonucleotide | intracellular | 2.4.2.11 | - | -
Nicotinamide-D-ribonucleotide amidohydrolase | H2O + beta-nicotinamide D-ribonucleotide ⇌ NH4(+) + nicotinate beta-D-ribonucleotide | intracellular | 3.5.1.42 | MetaCyc_GJW5_3040_MONOMER | -
Nicotinamide amidohydrolase | H2O + nicotinamide ⇌ NH4(+) + nicotinate | intracellular | 3.5.1.19 | MetaCyc_GJW5_651_MONOMER | -
NADPH:NAD+ oxidoreductase | NADPH + NAD(+) ⇌ NADH(2-) + NADP(+) | intracellular | 1.6.1.1, 1.6.1.2 | DP2234 | -
NADP+ 2'-phosphohydrolase | H2O + NADP(+) ⇌ NAD(+) + phosphate | intracellular | 3.1.3.- | - | -
NAD+ phosphohydrolase | H2O + NAD(+) ⇌ 2 H(+) + AMP + beta-nicotinamide D-ribonucleotide | intracellular | 3.6.1.22, 3.6.1.9, 6.5.1.2 | - | -
Nicotinamide ribonucleotide phosphohydrolase | H2O + beta-nicotinamide D-ribonucleotide ⇌ beta-nicotinamide D-riboside + phosphate | intracellular | 3.1.3.5 | DP1354 or MetaCyc_GJW5_1402_MONOMER | -
Nicotinamide D-ribonucleotide phosphoribohydrolase | H2O + beta-nicotinamide D-ribonucleotide ⇌ H(+) + nicotinamide + D-ribose 5-phosphate | intracellular | 3.2.2.14 | - | -
NAD nucleosidase, mitochondrial | H2O + NAD(+) ⇌ H(+) + nicotinamide + ADP-D-ribose | intracellular | 3.2.2.5, 3.2.2.6, 3.5.1.- | - | -
glycerone phosphate:iminosuccinate alkyltransferase (cyclizing) | Iminoaspartate + glycerone phosphate ⇌ 2 H2O + quinolinate(2-) + phosphate | intracellular | 2.5.1.72 | DP2526 or MetaCyc_GJW5_2595_MONOMER | -

Genes: DP0711, MetaCyc_GJW5_727_MONOMER, DP2526, MetaCyc_GJW5_2595_MONOMER, DP1795, MetaCyc_GJW5_1855_MONOMER, DP1354, DP2587, MetaCyc_GJW5_2668_MONOMER, DP2919, MetaCyc_GJW5_3002_MONOMER, MetaCyc_GJW5_1402_MONOMER, DP2234, MetaCyc_GJW5_651_MONOMER, MetaCyc_GJW5_3040_MONOMER

Subsystem: Nicotinate and nicotinamide metabolism